Glycerophospholipid metabolism in Homo sapiens
Subsystem of Generic genome-scale metabolic model of Homo sapiens (vttresearch/Comp2GPR), a genome-scale metabolic model of Homo sapiens. It holds 78 reactions and 87 genes.
The model file names no subsystems; reactions are grouped by the subsystem or pathway that their identifiers have in BiGG, VMH, KEGG or MetaCyc, so a group may be only a fragment of its pathway.

1. Phosphatidate Cytidylyltransferase (MAR00121), EC 2.7.7.41
   CTP + H+ + phosphatidate-LD-PI pool => CDP-diacylglycerol-LD-PI pool + PPi  (cytosol)
   Genes: CDS2 or CDS1
   Evidence: PMID 1330695, 9370329

2. CDP-diacylglycerol:myo-inositol 3-phosphatidyltransferase (MAR00610), EC 2.7.8.11
   CDP-diacylglycerol-LD-PI pool + inositol => CMP + H+ + PI pool  (cytosol)
   Genes: CDIPT
   Evidence: PMID 9370331

3. Phosphatidate Cytidylyltransferase (MAR00122), EC 2.7.7.41
   CTP + H+ + phosphatidate-LD-PI pool => CDP-diacylglycerol-LD-PI pool + PPi  (mitochondria)
   Genes: CDS2 or CDS1

4. Diacylglycerol Phosphate Kinase (Homo Sapiens) (MAR00141), EC 2.7.1.107
   1,2-diacylglycerol-LD-TAG pool + ATP <=> ADP + H+ + phosphatidate-LD-TAG pool  (nucleus)
   Genes: DGKZ or DGKI

5. ATP:glycerol 3-phosphotransferase (MAR00448), EC 2.7.1.30
   ATP + glycerol => ADP + H+ + sn-glycerol-3-phosphate  (mitochondria)
   Genes: GK5 or GK2 or GK or GK3
   Evidence: PMID 6316940

6. sn-Glycerol-3-phosphate:NAD+ 2-oxidoreductase (MAR00479), EC 1.1.1.8
   DHAP + H+ + NADH => NAD+ + sn-glycerol-3-phosphate  (cytosol)
   Genes: GPD1L or GPD1
   Evidence: PMID 16460752, 17045662, 7772607

7. CDPglycerol phosphoglycerohydrolase (MAR00484), EC 3.6.1.16
   CDP-glycerol + H2O <=> CMP + 2 H+ + sn-glycerol-3-phosphate  (cytosol)
   Genes: ADPRM

8. Phosphatidyl-CMP: Glycerophosphate Phosphatidyltransferase (MAR01615), EC 2.7.8.11
   CDP-diacylglycerol-CL pool + sn-glycerol-3-phosphate => CMP + H+ + PGP-CL pool  (cytosol)
   Evidence: PMID 10799718

9. Phosphatidylglycerol Phosphate Phosphatase (Homo Sapiens) (MAR01612), EC 3.1.3.27
   H2O + PGP-CL pool => PG-CL pool + Pi  (cytosol)
   Genes: PTPMT1
   Evidence: PMID 10799718

10. Cardiolipin Synthase (Homo Sapiens) (MAR00129), EC 2.3.1.21
   CDP-diacylglycerol-CL pool + PG-CL pool => CL pool + CMP + H+  (cytosol)
   Evidence: PMID 10799718

11. sn-Glycerol-3-phosphate:NAD+ 2-oxidoreductase (MAR00481), EC 1.1.1.8
   DHAP + H+ + NADH => NAD+ + sn-glycerol-3-phosphate  (peroxisome)
   Genes: GPD1L or GPD1
   Evidence: PMID 17045662, 7772607

12. CDP-diacylglycerol:phosphatidylglycerol 3-phosphatidyltransferase (MAR00586), EC 2.7.8.-
   CDP-diacylglycerol-CL pool + PG-CL pool => CL pool + CMP + H+  (mitochondria)
   Genes: CRLS1
   Evidence: PMID 10799718, 12531542, 1550861, 566612, 7833797

13. ATP:1,2-diacylglycerol 3-phosphotransferase (MAR00604), EC 2.7.1.107
   1,2-diacylglycerol-LD-TAG pool + ATP => ADP + H+ + phosphatidate-LD-TAG pool  (cytosol)
   Genes: DGKG or DGKA or DGKD or DGKH or DGKB or DGKQ or DGKZ or DGKE or DGKI or DGKK

14. Phosphatidylethanolamine N-Methyltransferase (MAR01606), EC 2.1.1.17
   PE-LD pool + 3 SAM => 3 H+ + PC-LD pool + 3 SAH  (endoplasmic reticulum)
   Genes: PEMT
   Evidence: PMID 9989271

15. phosphatidylcholine 2-acylhydrolase (MAR00463), EC 3.1.1.4
   H2O + PC-LD pool => 2-lysolecithin pool + H+ + fatty acid pool  (endoplasmic reticulum)
   Genes: PLA2G10 or PLA2G3 or PLA2G4C or PLA2G4A or PLA2G2D or PLA2G12A or PLA2G5 or PLA2G2F or PLA2G4D or PLB1 or PLA2G4F or PLA2G1B or PLAAT3 or PLA2G6 or PLA2G4E or PLA2G2A or PLA2G2E or PLA2G4B
   Evidence: PMID 11275266, 14744027, 7356635

16. phosphatidylcholine phosphatidohydrolase (MAR08525), EC 3.1.4.4
   H2O + PC-LD pool => choline + H+ + phosphatidate-LD-PC pool  (endoplasmic reticulum)
   Genes: PLD1 or PLD2

17. Phosphatidylserine Decarboxylase (MAR01658), EC 4.1.1.65
   H+ + PS-LD pool => CO2 + PE-LD pool  (mitochondria)
   Genes: PISD
   Evidence: PMID 15052331, 9370338

18. Phosphatidylethanolamine N-Methyltransferase (MAR01603), EC 2.1.1.17
   PE-LD pool + 3 SAM => 3 H+ + PC-LD pool + 3 SAH  (mitochondria)
   Genes: PEMT
   Evidence: PMID 9989271

19. Choline Phosphatase (MAR01586), EC 3.1.4.4
   H2O + PC-LD pool => choline + H+ + phosphatidate-LD-PC pool  (mitochondria)
   Genes: PLD1
   Evidence: PMID 11481335, 8530346

20. choline dehydrogenase (choline) (MAR08441), EC 1.1.99.1
   choline + FAD => betaine aldehyde + FADH2  (mitochondria)
   Genes: CHDH

21. Phosphatidylethanolamine N-Methyltransferase (MAR02483), EC 2.1.1.17
   SAM + Phosphatidyl-N-Methylethanolamine => 2 H+ + SAH + Phosphatidyl-N-Dimethylethanolamine  (mitochondria)
   Genes: PEMT
   Evidence: PMID 12431977

22. Phosphatidylethanolamine N-Methyltransferase (MAR03902), EC 2.1.1.17
   SAM + Phosphatidyl-N-Dimethylethanolamine => PC-LD pool + SAH  (mitochondria)
   Genes: PEMT
   Evidence: PMID 12431977

23. Phosphatidylethanolamine N-Methyltransferase (MAR02485), EC 2.1.1.17
   SAM + Phosphatidyl-N-Methylethanolamine => 2 H+ + SAH + Phosphatidyl-N-Dimethylethanolamine  (endoplasmic reticulum)
   Genes: PEMT
   Evidence: PMID 12431977

24. Phosphatidylethanolamine N-Methyltransferase (MAR03904), EC 2.1.1.17
   SAM + Phosphatidyl-N-Dimethylethanolamine => PC-LD pool + SAH  (endoplasmic reticulum)
   Genes: PEMT
   Evidence: PMID 12431977

25. Phospholipase D (MAR03791), EC 3.1.4.4
   H2O + PS-LD pool => H+ + phosphatidate-LD-PS pool + serine  (Golgi apparatus)
   Genes: PLD1
   Evidence: PMID 11182251

26. Phospholipase D (MAR03798), EC 3.1.4.4
   H2O + PS-LD pool => H+ + phosphatidate-LD-PS pool + serine  (endoplasmic reticulum)
   Genes: PLD1
   Evidence: PMID 11182251

27. phosphatidylcholine 2-acylhydrolase (MAR05254), EC 3.1.1.4
   H2O + PC-LD pool => 2-lysolecithin pool + H+ + fatty acid pool  (lysosome)
   Genes: PLA2G10 or PLA2G3 or PLA2G4C or PLA2G4A or PLA2G2D or PLA2G12A or PLA2G5 or PLA2G2F or PLA2G4D or PLB1 or PLA2G4F or PLA2G1B or PLAAT3 or PLA2G6 or PLA2G4E or PLA2G2A or PLA2G2E or PLA2G4B
   Evidence: PMID 11275266, 14744027, 7356635

28. aldo-keto reductase (1-acylglycerol-3P pool) (MAR07591), EC 1.1.1.2
   NADP+ + 1-acylglycerol-3P pool <=> acylglycerone-phosphate + H+ + NADPH  (cytosol)
   Genes: AKR1A1
   Evidence: PMID 7669785

29. alkylglycerone phosphate synthase (acylglycerone-phosphate) (MAR07594), EC 2.5.1.26
   acylglycerone-phosphate + Hydroxy Alkyl Chain => alkyl-glycerone-3-phosphate + H+ + fatty acid pool  (peroxisome)
   Genes: AGPS

30. plasmanylethanolamine desaturase (MAR07601), EC 1.14.19.77
   1-alkyl-2-acylglycerophosphoethanolamine + H+ + NADPH + O2 => 2 H2O + NADP+ + O-1-alk-1-enyl-2-acyl-sn-glycero-3-phosphoethanolamine  (cytosol)

31. 1-Alkyl-2-acetyl-sn-glycero-3-phosphocholine acetohydrolase (MAR07612), EC 3.1.1.47
   2-acetyl-1-alkyl-sn-glycero-3-phosphocholine + H2O => 1-organyl-2-lyso-sn-glycero-3-phosphocholine + acetate + H+  (extracellular)
   Genes: PLA2G7

32. transport of coumarin (cytosol to extracellular) (MAR08039)
   coumarin [cytosol] <=> coumarin [extracellular]

33. Acetyl-CoA:choline O-acetyltransferase (MAR08362), EC 2.3.1.6
   acetylcholine + CoA <=> acetyl-CoA + choline  (nucleus)
   Genes: CHAT

34. Acetylcholine aectylhydrolase (MAR08421), EC 3.1.1.7, 3.1.1.8
   acetylcholine + H2O => acetate + choline + H+  (extracellular)
   Genes: ACHE or BCHE

35. 1-Alkyl-2-acetyl-sn-glycero-3-phosphocholine acetohydrolase (MAR08519), EC 3.1.1.47
   2-acetyl-1-alkyl-sn-glycero-3-phosphocholine + H2O => 1-alkyl-2-lysoglycerol-3-phosphocholine + acetate + H+  (extracellular)
   Genes: PLA2G7

36. phosphatidylcholine phosphatidohydrolase (MAR08523), EC 3.1.4.4
   H2O + PC-LD pool => choline + H+ + phosphatidate-LD-PC pool  (Golgi apparatus)
   Genes: PLD1 or PLD2

37. transport of calcitroic acid (cytosol to mitochondria) (MAR08655)
   calcitroic acid [mitochondria] => calcitroic acid [cytosol]

38. diacylglycerol cholinephosphotransferase (1,2-diacylglycerol-bile-PC pool) (MAR00468), EC 2.7.8.2
   1,2-diacylglycerol-bile-PC pool + CDP-choline => bile-PC pool + CMP + H+  (cytosol)
   Genes: CHPT1 or CEPT1
   Evidence: PMID 3029085, 6295501

39. CDPethanolamine:1,2-diacylglycerol ethanolaminephosphotransferase (MAR00614), EC 2.7.8.1
   1,2-diacylglycerol-LD-PE pool + CDP-ethanolamine => CMP + H+ + PE-LD pool  (cytosol)
   Genes: CEPT1 or SELENOI
   Evidence: PMID 17132865

40. L-1-phosphatidylethanolamine:L-serine phosphatidyltransferase (MAR00622), EC 2.7.8.29
   PE-LD pool + serine => ethanolamine + PS-LD pool  (cytosol)
   Genes: PTDSS2
   Evidence: PMID 15052332

41. ATP:ethanolamine O-phosphotransferase (MAR00648), EC 2.7.1.82
   ATP + ethanolamine => ADP + ethanolamine-phosphate + H+  (cytosol)
   Genes: CHKB or CHKA or ETNK1 or ETNK2
   Evidence: PMID 216713, 9370318

42. Phosphoethanolamine phosphohydrolase (MAR00649), EC 3.1.3.75
   ethanolamine-phosphate + H2O => ethanolamine + Pi  (cytosol)
   Genes: PHOSPHO1
   Evidence: PMID 14983068

43. CTP:ethanolamine-phosphate cytidylyltransferase (MAR00651), EC 2.7.7.14
   CTP + ethanolamine-phosphate + H+ => CDP-ethanolamine + PPi  (cytosol)
   Genes: PCYT2
   Evidence: PMID 8385107

44. CDPethanolamine:1,2-diacylglycerol ethanolaminephosphotransferase (MAR00615), EC 2.7.8.1
   1,2-diacylglycerol-LD-PS pool + CDP-ethanolamine => CMP + H+ + PE-PS-LD pool  (cytosol)
   Genes: CEPT1 or SELENOI
   Evidence: PMID 17132865

45. Phsophatidyl-L-serine carboxy-lyase (MAR00616), EC 4.1.1.65
   CO2 + PE-PS-LD pool => H+ + PS-LD pool  (cytosol)
   Genes: PISD
   Evidence: PMID 15052332, 6859873, 9211308

46. Phsophatidyl-L-serine carboxy-lyase (MAR00627), EC 4.1.1.65
   H+ + PS-LD pool => CO2 + PE-LD pool  (cytosol)
   Genes: PISD

47. phosphatidylethanolamine phosphatidohydrolase (MAR00642), EC 3.1.4.4
   H2O + PE-LD pool => ethanolamine + H+ + phosphatidate-LD-PE pool  (cytosol)
   Genes: PLD1 or PLD2
   Evidence: PMID 1869526

48. phosphatidylethanolamine 2-acylhydrolase (MAR00643), EC 3.1.1.4
   H2O + PE-LD pool => 1-acyl-PE pool + H+ + fatty acid pool  (cytosol)
   Genes: PLA2G10 or PLA2G3 or PLA2G4C or PLA2G4A or PLA2G2D or PLA2G12A or PLA2G5 or PLA2G2F or PLA2G4D or PLB1 or PLA2G4F or PLA2G1B or PLAAT3 or PLA2G6 or PLA2G4E or PLA2G2A or PLA2G2E or PLA2G4B

49. Acyl-CoA:1-acyl-sn-glycero-3-phosphoethanolamine O-acyltransferase (MAR00644), EC 2.3.1.23
   1-acyl-PE pool + acyl-CoA pool => CoA + PE-LD pool  (cytosol)
   Genes: LPCAT2 or LPCAT3 or LPGAT1 or LPCAT1 or LPCAT4

50. S-adenosyl-L-methionine:phosphatidylethanolamine N-methyltransferase (MAR00653), EC 2.1.1.17
   PE-LD pool + SAM => H+ + PE-NME-LD pool + SAH  (cytosol)
   Genes: PEMT

51. S-adenosyl-L-methionine:phosphatidyl-N-methylethanolamine N-methyltransferase (MAR00654), EC 2.1.1.17
   PE-NME-LD pool + SAM => H+ + PPE-NME2-LD pool + SAH  (cytosol)
   Genes: PEMT
   Evidence: PMID 12431977

52. S-adenosyl-L-methionine:phosphatidyl-N-dimethylethanolamine N-methyltransferase (MAR00657), EC 2.1.1.17
   PPE-NME2-LD pool + SAM => H+ + PC-LD pool + SAH  (cytosol)
   Genes: PEMT
   Evidence: PMID 12431977

53. phosphatidylserine synthase (PC-LD pool) (MAR00623), EC 2.7.8.29
   PC-LD pool + serine => choline + PS-LD pool  (cytosol)
   Genes: PTDSS1
   Evidence: PMID 10718344, 10600531

54. ATP:choline phosphotransferase (MAR00636), EC 2.7.1.32
   ATP + choline => ADP + H+ + phosphocholine  (cytosol)
   Genes: CHKB or CHKA
   Evidence: PMID 11964179, 1618328, 199433, 9370318

55. CTP:choline-phosphate cytidylyltransferase (MAR00638), EC 2.7.7.15
   CTP + H+ + phosphocholine => CDP-choline + PPi  (cytosol)
   Genes: PCYT1B or PCYT1A
   Evidence: PMID 10480912, 2557076, 8385107, 9593753

56. diacylglycerol cholinephosphotransferase (1,2-diacylglycerol-LD-PC pool) (MAR00625), EC 2.7.8.2
   1,2-diacylglycerol-LD-PC pool + CDP-choline => CMP + H+ + PC-LD pool  (cytosol)
   Genes: CHPT1 or CEPT1
   Evidence: PMID 3029085, 6295501

57. phosphatidylcholine phosphatidohydrolase (MAR00629), EC 3.1.4.4
   H2O + PC-LD pool => choline + H+ + phosphatidate-LD-PC pool  (cytosol)
   Genes: PLD1 or PLD2 or PLD6
   Evidence: PMID 10425394, 10818442, 1869526

58. Acetyl-CoA:choline O-acetyltransferase (MAR00640), EC 2.3.1.6
   acetyl-CoA + choline => acetylcholine + CoA  (cytosol)
   Genes: CHAT

59. Acetylcholine aectylhydrolase (MAR00641), EC 3.1.1.7, 3.1.1.8
   acetylcholine + H2O => acetate + choline + H+  (cytosol)
   Genes: ACHE or BCHE

60. phosphatidylcholine 2-acylhydrolase (MAR00630), EC 3.1.1.4
   H2O + PC-LD pool => 2-lysolecithin pool + H+ + fatty acid pool  (cytosol)
   Genes: PLA2G10 or PLA2G3 or PLA2G4C or PLA2G4A or PLA2G2D or PLA2G12A or PLA2G5 or PLA2G2F or PLA2G4D or PLB1 or PLA2G4F or PLA2G1B or PLAAT3 or PLA2G6 or PLA2G4E or PLA2G2A or PLA2G2E or PLA2G4B
   Evidence: PMID 11275266, 14744027, 7356635

61. Acyl-CoA:1-acyl-sn-glycero-3-phosphocholine O-acyltransferase (MAR00632), EC 2.3.1.23
   2-lysolecithin pool + acyl-CoA pool => CoA + PC-LD pool  (cytosol)
   Genes: LPCAT2 or LPCAT3 or LPCAT1 or LPCAT4

62. Phosphatidylcholine:sterol O-acyltransferase (MAR00634), EC 2.3.1.43
   cholesterol + PC-LD pool => 2-lysolecithin pool + cholesterol-ester pool  (cytosol)
   Genes: LCAT
   Evidence: PMID 4335615, 4340992, 9829992

63. 1-Acyl-sn-glycero-3-phosphocholine acylhydrolase (MAR00633), EC 3.1.1.5
   2-lysolecithin pool + H2O => H+ + sn-glycerol-3-PC + fatty acid pool  (cytosol)
   Genes: LYPLA2 or PNPLA6 or PLA2G15 or PLA2G4A or LYPLA1 or PNPLA7 or PNPLA8 or PLB1 or ASPG or CLCF1

64. sn-Glycero-3-phosphocholine glycerophosphohydrolase (MAR00635), EC 3.1.4.2
   H2O + sn-glycerol-3-PC => choline + H+ + sn-glycerol-3-phosphate  (cytosol)
   Genes: GPCPD1

65. sn-Glycero-3-phosphocholine cholinephosphohydrolase (MAR09805), EC 3.1.4.38
   H2O + sn-glycerol-3-PC => glycerol + H+ + phosphocholine  (cytosol)
   Genes: ENPP6

66. Phosphocholine phosphohydrolase (MAR08424), EC 3.1.3.75
   H2O + phosphocholine => choline + Pi  (cytosol)
   Genes: PHOSPHO1

67. Glycerophosphocholine Phosphodiesterase (MAR09951), EC 3.1.4.2
   H2O + sn-glycerol-3-PC => choline + H+ + Glycerol 2-Phosphate  (cytosol)
   Genes: GPCPD1
   Evidence: PMID 182119, 3829393

68. alkyl-glycerone-3-phosphate reduction (MAR07597)
   alkyl-glycerone-3-phosphate + 2 H+ + NADPH + fatty acid pool => 2-acyl-1-alkyl-sn-glycero-3-phosphate + H2O + NADP+  (cytosol)

69. diacylglycerol cholinephosphotransferase (1-alkyl-2-acylglycerol) (MAR07600), EC 2.7.8.2
   1-alkyl-2-acylglycerol + CDP-choline => 1-radyl-2-acyl-sn-glycero-3-phosphocholine + CMP + H+  (cytosol)
   Genes: CHPT1 or CEPT1

70. 1-radyl-2-acyl-sn-glycero-3-phosphocholine hydrolysis (MAR08522)
   1-radyl-2-acyl-sn-glycero-3-phosphocholine + H2O => 1-alkyl-2-lysoglycerol-3-phosphocholine + H+ + fatty acid pool  (cytosol)

71. Acetyl-CoA:1-alkyl-sn-glycero-3-phosphocholine 2-O-acetyltransferase (MAR08521), EC 2.3.1.67
   1-alkyl-2-lysoglycerol-3-phosphocholine + acetyl-CoA => 2-acetyl-1-alkyl-sn-glycero-3-phosphocholine + CoA  (cytosol)
   Genes: LPCAT2 or LPCAT1 or LPCAT4

72. 1-Alkyl-2-acetyl-sn-glycero-3-phosphocholine acetohydrolase (MAR07611), EC 3.1.1.47
   2-acetyl-1-alkyl-sn-glycero-3-phosphocholine + H2O => 1-organyl-2-lyso-sn-glycero-3-phosphocholine + acetate + H+  (cytosol)
   Genes: PAFAH1B1 or PAFAH1B3 or PAFAH2 or ASPG or PAFAH1B2

73. Acetyl-CoA:1-alkyl-sn-glycero-3-phosphocholine 2-O-acetyltransferase (MAR07613), EC 2.3.1.67
   1-organyl-2-lyso-sn-glycero-3-phosphocholine + acetyl-CoA => 2-acetyl-1-alkyl-sn-glycero-3-phosphocholine + CoA  (cytosol)
   Genes: LPCAT2 or LPCAT1

74. 1-Alkyl-2-acetyl-sn-glycero-3-phosphocholine acetohydrolase (MAR08518), EC 3.1.1.47
   2-acetyl-1-alkyl-sn-glycero-3-phosphocholine + H2O => 1-alkyl-2-lysoglycerol-3-phosphocholine + acetate + H+  (cytosol)
   Genes: PAFAH1B1 or PAFAH1B3 or PAFAH2 or ASPG or PAFAH1B2

75. 1-Acyl-sn-glycero-3-phosphoethanolamine aldehydohydrolase (MAR00645), EC 3.1.1.5
   1-acyl-PE pool + H2O => H+ + sn-glycerol-3-PE + fatty acid pool  (cytosol)
   Genes: LYPLA2 or PNPLA6 or PLA2G15 or PLA2G4A or LYPLA1 or PNPLA7 or PNPLA8 or PLB1 or ASPG or CLCF1

76. sn-Glycero-3-phosphoethanolamine glycerophosphohydrolase (MAR00646), EC 3.1.4.2
   H2O + sn-glycerol-3-PE => ethanolamine + H+ + sn-glycerol-3-phosphate  (cytosol)
   Genes: GPCPD1

77. ethanolamine-phosphate phosphate-lyase (deaminating (MAR04296), EC 4.2.3.2
   ethanolamine-phosphate + H2O => acetaldehyde + H+ + NH3 + Pi  (cytosol)
   Genes: ETNPPL
   Evidence: PMID 5498429

78. S-Adenosyl-L-methionine:ethanolamine-phosphate N-methyltransferase (MAR04627), EC 2.1.1.103
   ethanolamine-phosphate + SAM => H+ + N-methylethanolamine-phosphate + SAH  (cytosol)
   Genes: CYP27A1
   Evidence: PMID 2403362